# Cardiolipin Biosynthesis CL(18:0/22:5(4Z,7Z,10Z,13Z,16Z)/18:1(11Z)/22:5(4Z,7Z,10Z,13Z,16Z)) (SMP0028293, PW029170)

Organism: Homo sapiens
Category: Metabolite Pathway / Metabolic

## Summary
Cardiolipin (CL) is an important component of the inner mitochondrial membrane where it constitutes about 20% of the total lipid composition. It is essential for the optimal function of numerous enzymes that are involved in mitochondrial energy metabolism. (Wikipedia) Cardiolipin biosynthesis occurs mainly in the mitochondria, but there also exists an alternative synthesis route for CDP-diacylglycerol that takes place in the endoplasmic reticulum. This second route may supplement this pathway. All membrane-localized enzymes are coloured dark green in the image. First, dihydroxyacetone phosphate (or glycerone phosphate) from glycolysis is used by the cytosolic enzyme glycerol-3-phosphate dehydrogenase [NAD(+)] to synthesize sn-glycerol 3-phosphate. Second, the mitochondrial outer membrane enzyme glycerol-3-phosphate acyltransferase esterifies an acyl-group to the sn-1 position of sn-glycerol 3-phosphate to form 1-acyl-sn-glycerol 3-phosphate (lysophosphatidic acid or LPA). Third, the enzyme 1-acyl-sn-glycerol-3-phosphate acyltransferase converts LPA into phosphatidic acid (PA or 1,2-diacyl-sn-glycerol 3-phosphate) by esterifying an acyl-group to the sn-2 position of the glycerol backbone. PA is then transferred to the inner mitochondrial membrane to continue cardiolipin synthesis. Fourth, magnesium-dependent phosphatidate cytidylyltransferase catalyzes the conversion of PA into CDP-diacylglycerol. Fifth, CDP-diacylglycerol--glycerol-3-phosphate 3-phosphatidyltransferase synthesizes phosphatidylglycerophosphate (PGP). Sixth, phosphatidylglycerophosphatase and protein-tyrosine phosphatase dephosphorylates PGP to form phosphatidylglycerol (PG). Last, cardiolipin synthase catalyzes the synthesis of cardiolipin by transferring a phosphatidyl group from a second CDP-diacylglycerol to PG. It requires a divalent metal cation cofactor.

## Reactions
1. NADH + Dihydroxyacetone phosphate + Hydrogen Ion => NAD + Glycerol 3-phosphate; catalyst: Glycerol-3-phosphate dehydrogenase [NAD(+)], cytoplasmic (GPD1)
2. Stearoyl-CoA + Glycerol 3-phosphate => Coenzyme A + LPA(18:0/0:0); catalyst: Glycerol-3-phosphate acyltransferase 1, mitochondrial (GPAM)
3. Osbondoyl-CoA + LPA(18:0/0:0) => Coenzyme A + PA(18:0/22:5(4Z,7Z,10Z,13Z,16Z)); catalyst: 1-acyl-sn-glycerol-3-phosphate acyltransferase epsilon (AGPAT5)
4. Cytidine triphosphate + PA(18:0/22:5(4Z,7Z,10Z,13Z,16Z)) => CDP-DG(18:0/22:5(4Z,7Z,10Z,13Z,16Z)) + Pyrophosphate; catalyst: Phosphatidate cytidylyltransferase 2 (CDS2); EC 2.7.7.41
5. CDP-DG(18:0/22:5(4Z,7Z,10Z,13Z,16Z)) + Glycerol 3-phosphate => Cytidine monophosphate + PGP(18:0/22:5(4Z,7Z,10Z,13Z,16Z)); catalyst: CDP-diacylglycerol--glycerol-3-phosphate 3-phosphatidyltransferase, mitochondrial (PGS1); EC 2.7.8.5
6. Water + PGP(18:0/22:5(4Z,7Z,10Z,13Z,16Z)) => PG(18:0/22:5(4Z,7Z,10Z,13Z,16Z)) + Phosphate; catalyst: Phosphatidylglycerophosphatase and protein-tyrosine phosphatase 1 (PTPMT1)
7. PG(18:0/22:5(4Z,7Z,10Z,13Z,16Z)) + CDP-DG(18:1(11Z)/22:5(4Z,7Z,10Z,13Z,16Z)) => Cytidine monophosphate + CL(18:0/22:5(4Z,7Z,10Z,13Z,16Z)/18:1(11Z)/22:5(4Z,7Z,10Z,13Z,16Z)); catalyst: Cardiolipin synthase (CRLS1)

## Linked pathways
Glycolysis via Dihydroxyacetone phosphate

## Proteins
Phosphatidate cytidylyltransferase 2 (CDS2, O95674); Cardiolipin synthase (CRLS1, Q9UJA2); CDP-diacylglycerol--glycerol-3-phosphate 3-phosphatidyltransferase, mitochondrial (PGS1, Q32NB8); Glycerol-3-phosphate acyltransferase 1, mitochondrial (GPAM, Q9HCL2); Glycerol-3-phosphate dehydrogenase [NAD(+)], cytoplasmic (GPD1, P21695); Phosphatidylglycerophosphatase and protein-tyrosine phosphatase 1 (PTPMT1, Q8WUK0); 1-acyl-sn-glycerol-3-phosphate acyltransferase epsilon (AGPAT5, Q9NUQ2)

## Metabolites
CDP-DG(18:0/22:5(4Z,7Z,10Z,13Z,16Z)); CDP-DG(18:1(11Z)/22:5(4Z,7Z,10Z,13Z,16Z)); CL(18:0/22:5(4Z,7Z,10Z,13Z,16Z)/18:1(11Z)/22:5(4Z,7Z,10Z,13Z,16Z)); Coenzyme A; Cytidine monophosphate; Cytidine triphosphate; Dihydroxyacetone phosphate; Glycerol 3-phosphate; Hydrogen Ion; LPA(18:0/0:0); NAD; NADH; Osbondoyl-CoA; PA(18:0/22:5(4Z,7Z,10Z,13Z,16Z)); PG(18:0/22:5(4Z,7Z,10Z,13Z,16Z)); PGP(18:0/22:5(4Z,7Z,10Z,13Z,16Z)); Phosphate; Pyrophosphate; Stearoyl-CoA; Water

## References
PMID 16678169, PMID 21173190, PMID 22409430, PMID 18238778, PMID 16460752, PMID 24549054, PMID 7772607, PMID 14702039, PMID 17974005